Model Exported from COBRA Toolbox (emilpaulitz/PCM): Reactions with no subsystem (part 12 of 14)
Organism: Arabidopsis thaliana
2315 reactions and 1010 genes.

- Diphosphate, Pyrophosphate + 0.306794 prot_standard + 2-cis,6-cis-Farnesyl diphosphate -> [PR0101] Isopentenyl_diphosphate + Neryl diphosphate in the chloroplast. (reversible), no gene assigned.
- [PR0101] Isopentenyl_diphosphate + 39.6107 prot_Q5M731 + all-trans-Pentaprenyl diphosphate -> Diphosphate, Pyrophosphate + all-trans-Hexaprenyl diphosphate in the chloroplast. PPTT, encoded by TH1 [At1g22940]. Imported from aragem model, gpr from Uniprot
- Diphosphate, Pyrophosphate + 0.306794 prot_standard + Nerylneryl diphosphate -> [PR0101] Isopentenyl_diphosphate + 2-cis,6-cis-Farnesyl diphosphate in the chloroplast. (reversible), no gene assigned.
- [PR0101] Isopentenyl_diphosphate + 83.1799 prot_Q8S948 + all-trans-Pentaprenyl diphosphate -> Diphosphate, Pyrophosphate + all-trans-Hexaprenyl diphosphate in the chloroplast. PPTT, encoded by SPS1 [At1g78510]. Imported from aragem model, gpr from Uniprot
- [PR0101] Isopentenyl_diphosphate + 244.955 prot_Q9ZU77 + all-trans-Pentaprenyl diphosphate -> Diphosphate, Pyrophosphate + all-trans-Hexaprenyl diphosphate in the chloroplast. PPTT, encoded by AT2G18620 [At2g18620]. Imported from aragem model, gpr from Uniprot
- [PR0101] Isopentenyl_diphosphate + 29.8548 prot_Q9LRR0 + all-trans-Pentaprenyl diphosphate -> Diphosphate, Pyrophosphate + all-trans-Hexaprenyl diphosphate in the chloroplast. PPTT, encoded by AT3G14510 [At3g14510]. Imported from aragem model, gpr from Uniprot
- [PR0101] Isopentenyl_diphosphate + 617.385 prot_Q9LUE1 + all-trans-Pentaprenyl diphosphate -> Diphosphate, Pyrophosphate + all-trans-Hexaprenyl diphosphate in the chloroplast. PPTT, encoded by AT3G14530 [At3g14530]. Imported from aragem model, gpr from Uniprot
- [PR0101] Isopentenyl_diphosphate + 40.0223 prot_Q9LUD9 + all-trans-Pentaprenyl diphosphate -> Diphosphate, Pyrophosphate + all-trans-Hexaprenyl diphosphate in the chloroplast. PPTT, encoded by GGPS3 [At3g14550]. Imported from aragem model, gpr from Uniprot
- [PR0101] Isopentenyl_diphosphate + 41.1821 prot_Q9LIA0 + all-trans-Pentaprenyl diphosphate -> Diphosphate, Pyrophosphate + all-trans-Hexaprenyl diphosphate in the chloroplast. PPTT, encoded by AT3G29430 [At3g29430]. Imported from aragem model, gpr from Uniprot
- [PR0101] Isopentenyl_diphosphate + 101.841 prot_Q9LHR4 + all-trans-Pentaprenyl diphosphate -> Diphosphate, Pyrophosphate + all-trans-Hexaprenyl diphosphate in the chloroplast. PPTT, encoded by AT3G32040 [At3g32040]. Imported from aragem model, gpr from Uniprot
- [PR0101] Isopentenyl_diphosphate + 24.8043 prot_P34802 + all-trans-Pentaprenyl diphosphate -> Diphosphate, Pyrophosphate + all-trans-Hexaprenyl diphosphate in the chloroplast. PPTT, encoded by GGPS1 [At4g36810]. Imported from aragem model, gpr from Uniprot
- [PR0101] Isopentenyl_diphosphate + 27.7594 prot_Q5M731 + all-trans-Octaprenyl diphosphate -> Diphosphate, Pyrophosphate + all-trans-Nonaprenyl diphosphate in the chloroplast. (E)-octaprenyl-diphosphate:isopentenyl-diphosphate octaprenyltranstransferase, encoded by TH1 [At1g22940]. Imported from aragem model, gpr from Uniprot
- [PR0101] Isopentenyl_diphosphate + 76.9609 prot_Q8S948 + all-trans-Octaprenyl diphosphate -> Diphosphate, Pyrophosphate + all-trans-Nonaprenyl diphosphate in the chloroplast. (E)-octaprenyl-diphosphate:isopentenyl-diphosphate octaprenyltranstransferase, encoded by SPS1 [At1g78510]. Imported from aragem model, gpr from Uniprot
- [PR0101] Isopentenyl_diphosphate + 225.295 prot_Q9ZU77 + all-trans-Octaprenyl diphosphate -> Diphosphate, Pyrophosphate + all-trans-Nonaprenyl diphosphate in the chloroplast. (E)-octaprenyl-diphosphate:isopentenyl-diphosphate octaprenyltranstransferase, encoded by AT2G18620 [At2g18620]. Imported from aragem model, gpr from Uniprot
- [PR0101] Isopentenyl_diphosphate + 27.6895 prot_Q9LRR0 + all-trans-Octaprenyl diphosphate -> Diphosphate, Pyrophosphate + all-trans-Nonaprenyl diphosphate in the chloroplast. (E)-octaprenyl-diphosphate:isopentenyl-diphosphate octaprenyltranstransferase, encoded by AT3G14510 [At3g14510]. Imported from aragem model, gpr from Uniprot
- [PR0101] Isopentenyl_diphosphate + 583.832 prot_Q9LUE1 + all-trans-Octaprenyl diphosphate -> Diphosphate, Pyrophosphate + all-trans-Nonaprenyl diphosphate in the chloroplast. (E)-octaprenyl-diphosphate:isopentenyl-diphosphate octaprenyltranstransferase, encoded by AT3G14530 [At3g14530]. Imported from aragem model, gpr from Uniprot
- [PR0101] Isopentenyl_diphosphate + 36.6633 prot_Q9LUD9 + all-trans-Octaprenyl diphosphate -> Diphosphate, Pyrophosphate + all-trans-Nonaprenyl diphosphate in the chloroplast. (E)-octaprenyl-diphosphate:isopentenyl-diphosphate octaprenyltranstransferase, encoded by GGPS3 [At3g14550]. Imported from aragem model, gpr from Uniprot
- [PR0101] Isopentenyl_diphosphate + 37.3429 prot_Q9LIA0 + all-trans-Octaprenyl diphosphate -> Diphosphate, Pyrophosphate + all-trans-Nonaprenyl diphosphate in the chloroplast. (E)-octaprenyl-diphosphate:isopentenyl-diphosphate octaprenyltranstransferase, encoded by AT3G29430 [At3g29430]. Imported from aragem model, gpr from Uniprot
- [PR0101] Isopentenyl_diphosphate + 93.9666 prot_Q9LHR4 + all-trans-Octaprenyl diphosphate -> Diphosphate, Pyrophosphate + all-trans-Nonaprenyl diphosphate in the chloroplast. (E)-octaprenyl-diphosphate:isopentenyl-diphosphate octaprenyltranstransferase, encoded by AT3G32040 [At3g32040]. Imported from aragem model, gpr from Uniprot
- [PR0101] Isopentenyl_diphosphate + 22.3278 prot_P34802 + all-trans-Octaprenyl diphosphate -> Diphosphate, Pyrophosphate + all-trans-Nonaprenyl diphosphate in the chloroplast. (E)-octaprenyl-diphosphate:isopentenyl-diphosphate octaprenyltranstransferase, encoded by GGPS1 [At4g36810]. Imported from aragem model, gpr from Uniprot
- [PR0101] Isopentenyl_diphosphate + 0.306794 prot_standard + Neryl diphosphate -> Diphosphate, Pyrophosphate + 2-cis,6-cis-Farnesyl diphosphate in the chloroplast. R12638, no gene assigned.
- [PR0101] Isopentenyl_diphosphate + 0.306794 prot_standard + 2-cis,6-cis-Farnesyl diphosphate -> Diphosphate, Pyrophosphate + Nerylneryl diphosphate in the chloroplast. R12639, no gene assigned.
- [PR0101] Isopentenyl_diphosphate + 36.0549 prot_Q5M731 + all-trans-Heptaprenyl diphosphate -> Diphosphate, Pyrophosphate + all-trans-Octaprenyl diphosphate in the chloroplast. (E)-heptaprenyl-diphosphate:isopentenyl-diphosphate heptaprenyltranstransferase, encoded by TH1 [At1g22940].
- [PR0101] Isopentenyl_diphosphate + 0.4159 prot_Q8S948 + all-trans-Heptaprenyl diphosphate -> Diphosphate, Pyrophosphate + all-trans-Octaprenyl diphosphate in the chloroplast. (E)-heptaprenyl-diphosphate:isopentenyl-diphosphate heptaprenyltranstransferase, encoded by SPS1 [At1g78510].
- [PR0101] Isopentenyl_diphosphate + 9.44192 prot_Q9ZU77 + all-trans-Heptaprenyl diphosphate -> Diphosphate, Pyrophosphate + all-trans-Octaprenyl diphosphate in the chloroplast. (E)-heptaprenyl-diphosphate:isopentenyl-diphosphate heptaprenyltranstransferase, encoded by AT2G18620 [At2g18620].
- [PR0101] Isopentenyl_diphosphate + 9.82222 prot_Q9LRR0 + all-trans-Heptaprenyl diphosphate -> Diphosphate, Pyrophosphate + all-trans-Octaprenyl diphosphate in the chloroplast. (E)-heptaprenyl-diphosphate:isopentenyl-diphosphate heptaprenyltranstransferase, encoded by AT3G14510 [At3g14510].
- [PR0101] Isopentenyl_diphosphate + 9.76591 prot_Q9LUE1 + all-trans-Heptaprenyl diphosphate -> Diphosphate, Pyrophosphate + all-trans-Octaprenyl diphosphate in the chloroplast. (E)-heptaprenyl-diphosphate:isopentenyl-diphosphate heptaprenyltranstransferase, encoded by AT3G14530 [At3g14530].
- [PR0101] Isopentenyl_diphosphate + 9.80909 prot_Q9LUD9 + all-trans-Heptaprenyl diphosphate -> Diphosphate, Pyrophosphate + all-trans-Octaprenyl diphosphate in the chloroplast. (E)-heptaprenyl-diphosphate:isopentenyl-diphosphate heptaprenyltranstransferase, encoded by GGPS3 [At3g14550].
- [PR0101] Isopentenyl_diphosphate + 9.72273 prot_Q9LIA0 + all-trans-Heptaprenyl diphosphate -> Diphosphate, Pyrophosphate + all-trans-Octaprenyl diphosphate in the chloroplast. (E)-heptaprenyl-diphosphate:isopentenyl-diphosphate heptaprenyltranstransferase, encoded by AT3G29430 [At3g29430].
- [PR0101] Isopentenyl_diphosphate + 9.83232 prot_Q9LHR4 + all-trans-Heptaprenyl diphosphate -> Diphosphate, Pyrophosphate + all-trans-Octaprenyl diphosphate in the chloroplast. (E)-heptaprenyl-diphosphate:isopentenyl-diphosphate heptaprenyltranstransferase, encoded by AT3G32040 [At3g32040].
- [PR0101] Isopentenyl_diphosphate + 10.1449 prot_P34802 + all-trans-Heptaprenyl diphosphate -> Diphosphate, Pyrophosphate + all-trans-Octaprenyl diphosphate in the chloroplast. (E)-heptaprenyl-diphosphate:isopentenyl-diphosphate heptaprenyltranstransferase, encoded by GGPS1 [At4g36810].
- prot_pool -> prot_P37271 in the chloroplast. usage_prot_P37271, encoded by PSY [At5g17230].
- 2 Geranylgeranyl_diphosphate + 248.688 prot_P37271 -> 2 Diphosphate, Pyrophosphate + all-trans-Phytoene in the chloroplast. geranylgeranyl-diphosphate:geranylgeranyl-diphosphate geranylgeranyltransferase, encoded by PSY [At5g17230]. Imported from aragem model, gpr from Uniprot
- prot_pool -> prot_P38025 in the chloroplast. usage_prot_P38025, encoded by PUR7 [At3g21110].
- prot_pool -> prot_P38418 in the chloroplast. usage_prot_P38418, encoded by LOX2 [At3g45140].
- prot_pool -> prot_P42043 in the chloroplast. usage_prot_P42043, encoded by FC1 [At5g26030].
- prot_pool -> prot_P42737 in the chloroplast. usage_prot_P42737, encoded by CA2 [At5g14740].
- prot_pool -> prot_P42738 in the chloroplast. usage_prot_P42738, encoded by CM1 [At3g29200].
- prot_pool -> prot_P42770 in the chloroplast. usage_prot_P42770, encoded by GR [At3g54660].
- NAD+ + 2 Glutathione + 0.314656 prot_P42770 -> H+ + Nicotinamide adenine dinucleotide - reduced + Glutathione disulfide in the chloroplast. glutathione:NAD+ oxidoreductase, encoded by GR [At3g54660].
- H+ + Nicotinamide adenine dinucleotide - reduced + Glutathione disulfide + 0.337123 prot_P42770 -> NAD+ + 2 Glutathione in the chloroplast. glutathione:NAD+ oxidoreductase (reversible), encoded by GR [At3g54660].
- prot_pool -> prot_P42799 in the chloroplast. usage_prot_P42799, encoded by GSA1 [At5g63570].
- prot_pool -> prot_P42804 in the chloroplast. usage_prot_P42804, encoded by HEMA1 [At1g58290].
- prot_pool -> prot_P46248 in the chloroplast. usage_prot_P46248, encoded by ASP5 [At4g31990].
- prot_pool -> prot_P46283 in the chloroplast. usage_prot_P46283, encoded by SBPASE [At3g55800].
- prot_pool -> prot_P46309 in the chloroplast. usage_prot_P46309, encoded by GSH1 [At4g23100].
- prot_pool -> prot_P46310 in the chloroplast. usage_prot_P46310, encoded by FAD7 [At3g11170].
- prot_pool -> prot_P46312 in the chloroplast. usage_prot_P46312, encoded by FAD6 [At4g30950].
- prot_pool -> prot_P46416 in the chloroplast. usage_prot_P46416, encoded by GSH2 [At5g27380].
- prot_pool -> prot_P46644 in the chloroplast. usage_prot_P46644, encoded by ASP3 [At5g11520].
- prot_pool -> prot_P46645 in the chloroplast. usage_prot_P46645, encoded by ASP2 [At5g19550].
- prot_pool -> prot_P47924 in the chloroplast. usage_prot_P47924, encoded by GCH [At5g64300].
- prot_pool -> prot_P47999 in the chloroplast. usage_prot_P47999, encoded by OASB [At2g43750].
- prot_pool -> prot_P48622 in the chloroplast. usage_prot_P48622, encoded by FAD8 [At5g05580].
- prot_pool -> prot_P49077 in the chloroplast. usage_prot_P49077, encoded by PYRB [At3g20330].
- prot_pool -> prot_P49107 in the chloroplast. usage_prot_P49107, encoded by PSAN [At5g64040].
- prot_pool -> prot_P49243 in the chloroplast. usage_prot_P49243, encoded by KAS III [At1g62640].
- prot_pool -> prot_P49572 in the chloroplast. usage_prot_P49572, encoded by AT2G04400 [At2g04400].
- prot_pool -> prot_P50318 in the chloroplast. usage_prot_P50318, encoded by AT1G56190 [At1g56190].
- prot_pool -> prot_P52410 in the chloroplast. usage_prot_P52410, encoded by KASI [At5g46290].
- prot_pool -> prot_P52420 in the chloroplast. usage_prot_P52420, encoded by PUR2 [At1g09830].
- prot_pool -> prot_P52422 in the chloroplast. usage_prot_P52422, encoded by AT1G31220 [At1g31220].
- prot_pool -> prot_P53780 in the chloroplast. usage_prot_P53780, encoded by CBL [At3g57050].
- prot_pool -> prot_P54887 in the chloroplast. usage_prot_P54887, encoded by P5CS1 [At2g39800].
- prot_pool -> prot_P54888 in the chloroplast. usage_prot_P54888, encoded by P5CS2 [At3g55610].
- prot_pool -> prot_P55217 in the chloroplast. usage_prot_P55217, encoded by MTO1 [At3g01120].
- O-Phosphohomoserine + 0.137555 prot_P55217 + L-Selenocysteine -> Orthophosphate + L-Selenocystathionine in the chloroplast. plant cystathionine gamma-synthase, encoded by MTO1 [At3g01120].
- prot_pool -> prot_P55228 in the chloroplast. usage_prot_P55228, encoded by ADG1 [At5g48300].
- prot_pool -> prot_P55229 in the chloroplast. usage_prot_P55229, encoded by APL1 [At5g19220].
- prot_pool -> prot_P55230 in the chloroplast. usage_prot_P55230, encoded by APL2 [At1g27680].
- prot_pool -> prot_P55231 in the chloroplast. usage_prot_P55231, encoded by APL3 [At4g39210].
- prot_pool -> prot_P55826 in the chloroplast. usage_prot_P55826, encoded by PPOX [At4g01690].
- prot_pool -> prot_P56751 in the chloroplast. usage_prot_P56751, encoded by ndhC [AtCg00440].
- prot_pool -> prot_P56752 in the chloroplast. usage_prot_P56752, encoded by ndhF [AtCg01010].
- prot_pool -> prot_P56753 in the chloroplast. usage_prot_P56753, encoded by ndhH [AtCg01110].
- prot_pool -> prot_P56754 in the chloroplast. usage_prot_P56754, encoded by ndhJ [AtCg00420].
- prot_pool -> prot_P56755 in the chloroplast. usage_prot_P56755, encoded by ndhI [AtCg01090].
- prot_pool -> prot_P56756 in the chloroplast. usage_prot_P56756, encoded by ndhK [AtCg00430].
- prot_pool -> prot_P56757 in the chloroplast. usage_prot_P56757, encoded by atpA [AtCg00120].
- prot_pool -> prot_P56758 in the chloroplast. usage_prot_P56758, encoded by atpI [AtCg00150].
- prot_pool -> prot_P56759 in the chloroplast. usage_prot_P56759, encoded by atpF [AtCg00130].
- prot_pool -> prot_P56760 in the chloroplast. usage_prot_P56760, encoded by atpH [AtCg00140].
- prot_pool -> prot_P56761 in the chloroplast. usage_prot_P56761, encoded by psbD [AtCg00270].
- prot_pool -> prot_P56765 in the chloroplast. usage_prot_P56765, encoded by accD [AtCg00500].
- prot_pool -> prot_P56766 in the chloroplast. usage_prot_P56766, encoded by psaA [AtCg00350].
- prot_pool -> prot_P56767 in the chloroplast. usage_prot_P56767, encoded by psaB [AtCg00340].
- prot_pool -> prot_P56768 in the chloroplast. usage_prot_P56768, encoded by psaI [AtCg00510].
- prot_pool -> prot_P56769 in the chloroplast. usage_prot_P56769, encoded by psaJ [AtCg00630].
- prot_pool -> prot_P56777 in the chloroplast. usage_prot_P56777, encoded by psbB [AtCg00680].
- prot_pool -> prot_P56778 in the chloroplast. usage_prot_P56778, encoded by psbC [AtCg00280].
- prot_pool -> prot_P56779 in the chloroplast. usage_prot_P56779, encoded by psbE [AtCg00580].
- prot_pool -> prot_P56780 in the chloroplast. usage_prot_P56780, encoded by psbH [AtCg00710].
- prot_pool -> prot_P56781 in the chloroplast. usage_prot_P56781, encoded by psbJ [AtCg00550].
- prot_pool -> prot_P56782 in the chloroplast. usage_prot_P56782, encoded by psbK [AtCg00070].
- prot_pool -> prot_P56790 in the chloroplast. usage_prot_P56790, encoded by psbZ [AtCg00300].
- prot_pool -> prot_P57720 in the chloroplast. usage_prot_P57720, encoded by EMB1144 [At1g48850].
- prot_pool -> prot_P58766 in the chloroplast. usage_prot_P58766, encoded by PLDALPHA3 [At5g25370].
- prot_pool -> prot_P60129 in the chloroplast. usage_prot_P60129, encoded by psbL [AtCg00560].
- prot_pool -> prot_P61839 in the chloroplast. usage_prot_P61839, encoded by psbT [AtCg00690].
- prot_pool -> prot_P62090 in the chloroplast. usage_prot_P62090, encoded by psaC [AtCg01060].
- prot_pool -> prot_P62095 in the chloroplast. usage_prot_P62095, encoded by psbF [AtCg00570].
- prot_pool -> prot_P62100 in the chloroplast. usage_prot_P62100, encoded by psbI [AtCg00080].
- prot_pool -> prot_P62109 in the chloroplast. usage_prot_P62109, encoded by psbM [AtCg00220].
- prot_pool -> prot_P62113 in the chloroplast. usage_prot_P62113, encoded by psbN [AtCg00700].
- prot_pool -> prot_P69834 in the chloroplast. usage_prot_P69834, encoded by ISPD [At2g02500].
- prot_pool -> prot_P83755 in the chloroplast. usage_prot_P83755, encoded by psbA [AtCg00020].
- prot_pool -> prot_P92947 in the chloroplast. usage_prot_P92947, encoded by MDAR6 [At1g63940].
- prot_pool -> prot_P92979 in the chloroplast. usage_prot_P92979, encoded by APR1 [At4g04610].
- prot_pool -> prot_P92980 in the chloroplast. usage_prot_P92980, encoded by APR3 [At4g21990].
- prot_pool -> prot_P92981 in the chloroplast. usage_prot_P92981, encoded by APR2 [At1g62180].
- prot_pool -> prot_P93733 in the chloroplast. usage_prot_P93733, encoded by PLDBETA1 [At2g42010].
- prot_pool -> prot_P93740 in the chloroplast. usage_prot_P93740, encoded by NUDX23 [At2g42070].
- prot_pool -> prot_P93832 in the chloroplast. usage_prot_P93832, encoded by IMD2 [At1g80560].
- NAD+ + 1.33122 prot_P93832 + (2R,3S)-3-Isopropylmalate -> CO2 + Nicotinamide adenine dinucleotide - reduced + 4-Methyl-2-oxopentanoate in the chloroplast. (2R,3S)-3-isopropylmalate:NAD+ oxidoreductase, encoded by IMD2 [At1g80560].
- prot_pool -> prot_P93836 in the chloroplast. usage_prot_P93836, encoded by PDS1 [At1g06570].
- prot_pool -> prot_Q00218 in the chloroplast. usage_prot_Q00218, encoded by DHS2 [At4g33510].
- prot_pool -> prot_Q00917 in the chloroplast. usage_prot_Q00917, encoded by SUS2 [At5g49190].
- H+ + Adenosine diphosphate + Sucrose + 0.647426 prot_Q00917 -> ADP-Glucose + D-Fructose in the chloroplast. ADP-glucose:D-fructose 2-alpha-D-glucosyltransferase, encoded by SUS2 [At5g49190]. Evidence and GPR from Uniprot or BRENDA
- H+ + Adenosine triphosphate + D-Fructose + 0.00129479 prot_Q9C524 -> Adenosine diphosphate + D-Fructose 6-phosphate in the chloroplast. ATP:D-fructose 6-phosphotransferase, encoded by AT1G66430 [At1g66430].
- H+ + Cytidine triphosphate + D-Fructose 6-phosphate + 0.271366 prot_Q8VYN6 -> CDP + Fructose 1,6-bisphosphate in the chloroplast. CTP:D-fructose-6-phosphate 1-phosphotransferase, encoded by PFK5 [At2g22480].
- H+ + Phosphoenolpyruvate + 0.00542854 prot_Q93Z53 + 0.00564667 prot_Q9LIK0 + CDP -> Pyruvate + Cytidine triphosphate in the chloroplast. CTP:pyruvate 2-O-phosphotransferase, encoded by PKp3 [At1g32440] and PKP-ALPHA [At3g22960].
- H+ + Cytidine triphosphate + D-Fructose 6-phosphate + 0.270681 prot_Q9FKG3 -> CDP + Fructose 1,6-bisphosphate in the chloroplast. CTP:D-fructose-6-phosphate 1-phosphotransferase, encoded by PFK4 [At5g61580].
- H+ + Phosphoenolpyruvate + 0.00564667 prot_Q9LIK0 + 0.00550718 prot_Q9FLW9 + CDP -> Pyruvate + Cytidine triphosphate in the chloroplast. CTP:pyruvate 2-O-phosphotransferase, encoded by PKP-ALPHA [At3g22960] and PKP-BETA1 [At5g52920].
- H+ + Uridine triphosphate + D-Fructose 6-phosphate + 0.271366 prot_Q8VYN6 -> Uridine diphosphate + Fructose 1,6-bisphosphate in the chloroplast. UTP:D-fructose-6-phosphate 1-phosphotransferase, encoded by PFK5 [At2g22480].
- H+ + Phosphoenolpyruvate + Uridine diphosphate + 0.00542854 prot_Q93Z53 + 0.00564667 prot_Q9LIK0 -> Pyruvate + Uridine triphosphate in the chloroplast. UTP:pyruvate 2-O-phosphotransferase, encoded by PKp3 [At1g32440] and PKP-ALPHA [At3g22960].
- H+ + Uridine triphosphate + D-Fructose 6-phosphate + 0.270681 prot_Q9FKG3 -> Uridine diphosphate + Fructose 1,6-bisphosphate in the chloroplast. UTP:D-fructose-6-phosphate 1-phosphotransferase, encoded by PFK4 [At5g61580].
- H+ + Phosphoenolpyruvate + Uridine diphosphate + 0.00564667 prot_Q9LIK0 + 0.00550718 prot_Q9FLW9 -> Pyruvate + Uridine triphosphate in the chloroplast. UTP:pyruvate 2-O-phosphotransferase, encoded by PKP-ALPHA [At3g22960] and PKP-BETA1 [At5g52920].
- H+ + Formate + 0.306794 prot_standard + Uridine triphosphate -> H2O + CO2 + dUTP in the chloroplast. UTP:formate 2'-oxidoreductase, no gene assigned. Evidence and GPR from Uniprot or BRENDA
- ITP + D-Fructose 6-phosphate + 0.271366 prot_Q8VYN6 -> IDP + Fructose 1,6-bisphosphate in the chloroplast. ITP:D-fructose-6-phosphate 1-phosphotransferase, encoded by PFK5 [At2g22480].
- 2 H+ + Phosphoenolpyruvate + 0.00542854 prot_Q93Z53 + 0.00564667 prot_Q9LIK0 + IDP -> Pyruvate + ITP in the chloroplast. ITP:pyruvate 2-O-phosphotransferase, encoded by PKp3 [At1g32440] and PKP-ALPHA [At3g22960].
- D-Glucose + ITP + 2.98736 prot_Q9FZG4 -> IDP + D-Glucose 6-phosphate in the chloroplast. ITP:D-glucose 6-phosphotransferase, encoded by HXK3 [At1g47840].
- D-Glucose 6-phosphate + 0.00673578 prot_Q8H103 -> D-Fructose 6-phosphate in the chloroplast. D-glucose-6-phosphate aldose-ketose-isomerase, encoded by PGI1 [At4g24620].
- ITP + D-Fructose 6-phosphate + 0.270681 prot_Q9FKG3 -> IDP + Fructose 1,6-bisphosphate in the chloroplast. ITP:D-fructose-6-phosphate 1-phosphotransferase, encoded by PFK4 [At5g61580].
- 2 H+ + Phosphoenolpyruvate + 0.00564667 prot_Q9LIK0 + 0.00550718 prot_Q9FLW9 + IDP -> Pyruvate + ITP in the chloroplast. ITP:pyruvate 2-O-phosphotransferase, encoded by PKP-ALPHA [At3g22960] and PKP-BETA1 [At5g52920].
- D-Fructose 6-phosphate + 0.028653 prot_Q8H103 -> D-Glucose 6-phosphate in the chloroplast. D-glucose-6-phosphate aldose-ketose-isomerase (reversible), encoded by PGI1 [At4g24620].
- 0.306794 prot_standard + D-Fructose 6-phosphate -> 2 H+ + D-Mannose 6-phosphate in the chloroplast. D-mannose-6-phosphate aldose-ketose-isomerase (reversible), no gene assigned. Evidence and GPR from Uniprot or BRENDA
- 2 H+ + 0.306794 prot_standard + D-Mannose 6-phosphate -> D-Fructose 6-phosphate in the chloroplast. D-mannose-6-phosphate aldose-ketose-isomerase, no gene assigned. Evidence and GPR from Uniprot or BRENDA
- ADP-Glucose + D-Fructose + 0.647426 prot_Q00917 -> H+ + Adenosine diphosphate + Sucrose in the chloroplast. ADP-glucose:D-fructose 2-alpha-D-glucosyltransferase (reversible), encoded by SUS2 [At5g49190]. Evidence and GPR from Uniprot or BRENDA
- H2O + ADP-Glucose + 0.0730672 prot_Q9MAC8 -> H+ + Adenosine diphosphate + Starch, X+1 glucose units in the chloroplast. starch synthase, encoded by SS2 [At3g01180].
- H2O + ADP-Glucose + 0.0982207 prot_Q0WVX5 -> H+ + Adenosine diphosphate + Starch, X+1 glucose units in the chloroplast. starch synthase, encoded by SS4 [At4g18240].
- H2O + ADP-Glucose + 0.0601426 prot_Q9FNF2 -> H+ + Adenosine diphosphate + Starch, X+1 glucose units in the chloroplast. starch synthase, encoded by SS1 [At5g24300].
- prot_pool -> prot_Q02166 in the chloroplast. usage_prot_Q02166, encoded by TRP1 [At5g17990].
- prot_pool -> prot_Q05728 in the chloroplast. usage_prot_Q05728, encoded by PUR5 [At3g55010].
- prot_pool -> prot_Q05758 in the chloroplast. usage_prot_Q05758, encoded by AT3G58610 [At3g58610].
- prot_pool -> prot_Q07356 in the chloroplast. usage_prot_Q07356, encoded by PDS3 [At4g14210].
- prot_pool -> prot_Q0WNZ5 in the chloroplast. usage_prot_Q0WNZ5, encoded by MS3 [At5g20980].
- prot_pool -> prot_Q0WUA3 in the chloroplast. usage_prot_Q0WUA3, encoded by ABC4 [At1g60600].
- [PR010401] Phytyl_diphosphate + 2-Carboxy-1,4-naphthoquinone + 0.865382 prot_Q0WUA3 -> CO2 + Diphosphate, Pyrophosphate + 2-Phytyl-1,4-naphthoquinone in the chloroplast. phytyl-diphosphate:2-carboxy-1,4-naphthoquinone phytyltransferase, encoded by ABC4 [At1g60600]. Evidence and GPR from Uniprot or BRENDA
- H+ + Nicotinamide adenine dinucleotide phosphate - reduced + 2.78086 prot_Q8GXR9 + 2-Phytyl-1,4-naphthoquinone -> Nicotinamide adenine dinucleotide phosphate + Demethylphylloquinol in the chloroplast. NADPH:demethylphylloquinone oxidoreductase, encoded by NDC1 [At5g08740].
- Adenosylmethionine + Demethylphylloquinol + 18.3403 prot_Q3ED65 -> H+ + Adenosylhomocysteine + Phylloquinol in the chloroplast. S-adenosyl-L-methionine:2-phytyl-1,4-naphthoquinol C-methyltransferase, encoded by MENG [At1g23360].
- H+ + Adenosylhomocysteine + Phylloquinol + 18.3403 prot_Q3ED65 -> Adenosylmethionine + Demethylphylloquinol in the chloroplast. S-adenosyl-L-methionine:2-phytyl-1,4-naphthoquinol C-methyltransferase (reversible), encoded by MENG [At1g23360].
- Nicotinamide adenine dinucleotide phosphate + 4.74846 prot_Q8GXR9 + Demethylphylloquinol -> H+ + Nicotinamide adenine dinucleotide phosphate - reduced + 2-Phytyl-1,4-naphthoquinone in the chloroplast. NADPH:demethylphylloquinone oxidoreductase (reversible), encoded by NDC1 [At5g08740].
- Nicotinamide adenine dinucleotide phosphate - reduced + 2 Adenosylmethionine + tRNA containing 6-isopentenyladenosine + Sulfur donor + 155.645 prot_Q8H0V1 -> H+ + L-Methionine + Nicotinamide adenine dinucleotide phosphate + Adenosylhomocysteine + 5'-Deoxyadenosine + 2-Methylthio-N6-dimethylallyladenine in tRNA in the chloroplast. tRNA (N6-dimethylallyladenosine):sulfur-donor,S-adenosyl-L-methionine C2-methylthiotransferase, encoded by AT4G36390 [At4g36390].
- H+ + L-Methionine + Nicotinamide adenine dinucleotide phosphate + Adenosylhomocysteine + 5'-Deoxyadenosine + 2-Methylthio-N6-dimethylallyladenine in tRNA + 15.6451 prot_Q8H0V1 -> Nicotinamide adenine dinucleotide phosphate - reduced + 2 Adenosylmethionine + tRNA containing 6-isopentenyladenosine + Sulfur donor in the chloroplast. tRNA (N6-dimethylallyladenosine):sulfur-donor,S-adenosyl-L-methionine C2-methylthiotransferase (reversible), encoded by AT4G36390 [At4g36390].
- Nicotinamide adenine dinucleotide phosphate - reduced + Adenosylmethionine + tRNA containing 6-isopentenyladenosine + Sulfur donor + 155.645 prot_Q8H0V1 -> L-Methionine + Nicotinamide adenine dinucleotide phosphate + 5'-Deoxyadenosine + 2-Thio-N6-dimethylallyladenine in tRNA in the chloroplast. R10646, encoded by AT4G36390 [At4g36390].
- L-Methionine + Nicotinamide adenine dinucleotide phosphate + 5'-Deoxyadenosine + 15.6451 prot_Q8H0V1 + 2-Thio-N6-dimethylallyladenine in tRNA -> Nicotinamide adenine dinucleotide phosphate - reduced + Adenosylmethionine + tRNA containing 6-isopentenyladenosine + Sulfur donor in the chloroplast. (reversible), encoded by AT4G36390 [At4g36390].
- Adenosylmethionine + 155.645 prot_Q8H0V1 + 2-Thio-N6-dimethylallyladenine in tRNA -> H+ + Adenosylhomocysteine + 2-Methylthio-N6-dimethylallyladenine in tRNA in the chloroplast. R10647, encoded by AT4G36390 [At4g36390].
- H+ + Adenosylhomocysteine + 2-Methylthio-N6-dimethylallyladenine in tRNA + 167.698 prot_Q8H0V1 -> Adenosylmethionine + 2-Thio-N6-dimethylallyladenine in tRNA in the chloroplast. (reversible), encoded by AT4G36390 [At4g36390].
- 0.306794 prot_standard + Adenosylmethionine + Tetrahydropteroyltri-L-glutamate -> H+ + Adenosylhomocysteine + 5-Methyltetrahydropteroyltri-L-glutamate in the chloroplast. adomet-dependent methyltransferase, no gene assigned. see doi.org/10.1074/jbc.M313250200
- H+ + 0.306794 prot_standard + Adenosylhomocysteine + 5-Methyltetrahydropteroyltri-L-glutamate -> Adenosylmethionine + Tetrahydropteroyltri-L-glutamate in the chloroplast. adomet-dependent methyltransferase (reversible), no gene assigned. see doi.org/10.1074/jbc.M313250200
- 2 H+ + Orthophosphate + 5'-Deoxyadenosine + 0.951532 prot_Q9FN41 -> Adenine + 5-Deoxyribose-1-phosphate in the chloroplast. 5'-Deoxyadenosine phosphorylase, encoded by AT5G53850 [At5g53850].
- 0.951532 prot_Q9FN41 + 5-Deoxyribose-1-phosphate -> 5-Deoxy-D-ribulose 1-phosphate in the chloroplast. D-5-Deoxyribose 1-phosphate isomerase, encoded by AT5G53850 [At5g53850].
- 5-Deoxy-D-ribulose 1-phosphate + 0.542616 prot_Q9FN41 -> 2 H+ + Dihydroxyacetone phosphate + Acetaldehyde in the chloroplast. 5-deoxy-D-ribulose 1-phosphate acetaldehyde-lyase (glycerone-phosphate-forming), encoded by AT5G53850 [At5g53850].
- 2 H+ + Dihydroxyacetone phosphate + Acetaldehyde + 0.527856 prot_Q9FN41 -> 5-Deoxy-D-ribulose 1-phosphate in the chloroplast. 5-deoxy-D-ribulose 1-phosphate acetaldehyde-lyase (glycerone-phosphate-forming) (reversible), encoded by AT5G53850 [At5g53850].
- prot_pool -> prot_Q0WVX5 in the chloroplast. usage_prot_Q0WVX5, encoded by SS4 [At4g18240].
- prot_pool -> prot_Q0WWW9 in the chloroplast. usage_prot_Q0WWW9, encoded by AT5G59250 [At5g59250].
- prot_pool -> prot_Q15KI9 in the chloroplast. usage_prot_Q15KI9, encoded by At1g68890/At1g68900.
- prot_pool -> prot_Q1ACB3 in the chloroplast. usage_prot_Q1ACB3, encoded by HST [At3g11945].
- prot_pool -> prot_Q1H537 in the chloroplast. usage_prot_Q1H537, encoded by PCB2 [At5g18660].
- prot_pool -> prot_Q1PE48 in the chloroplast. usage_prot_Q1PE48, encoded by AT4G26770 [At4g26770].
- prot_pool -> prot_Q2V2S7 in the chloroplast. usage_prot_Q2V2S7, encoded by NdhM [At4g37925].
- prot_pool -> prot_Q37165 in the chloroplast. usage_prot_Q37165, encoded by ndhA [AtCg01100].
- prot_pool -> prot_Q38802 in the chloroplast. usage_prot_Q38802, encoded by GA1 [At4g02780].
- prot_pool -> prot_Q38814 in the chloroplast. usage_prot_Q38814, encoded by THI1 [At5g54770].
- prot_pool -> prot_Q38833 in the chloroplast. usage_prot_Q38833, encoded by G4 [At3g51820].
- prot_pool -> prot_Q38854 in the chloroplast. usage_prot_Q38854, encoded by CLA1 [At4g15560].
- prot_pool -> prot_Q38882 in the chloroplast. usage_prot_Q38882, encoded by PLDALPHA1 [At3g15730].
- prot_pool -> prot_Q38893 in the chloroplast. usage_prot_Q38893, encoded by ZDS [At3g04870].
- prot_pool -> prot_Q38929 in the chloroplast. usage_prot_Q38929, encoded by IPP1 [At5g16440].
- prot_pool -> prot_Q38932 in the chloroplast. usage_prot_Q38932, encoded by LUT2 [At5g57030].
- all-trans-Neurosporene + 1.15084 prot_Q38932 -> alpha-Zeacarotene in the chloroplast. carotenoid psi-end group lyase (decyclizing); 5.5.1.18, encoded by LUT2 [At5g57030].
- alpha-Zeacarotene + 1.67564 prot_Q38932 -> all-trans-Neurosporene in the chloroplast. carotenoid psi-end group lyase (decyclizing); 5.5.1.18 (reversible), encoded by LUT2 [At5g57030].
- O2 + 0.306794 prot_standard + 2 alpha-Zeacarotene -> 2 H2O + 2 delta-Carotene in the chloroplast. rxn04770, no gene assigned. GPR unknown but connects the carotenoid metabolism
- 2 H2O + 0.306794 prot_standard + 2 delta-Carotene -> O2 + 2 alpha-Zeacarotene in the chloroplast. (reversible), no gene assigned. GPR unknown but connects the carotenoid metabolism
- prot_pool -> prot_Q38933 in the chloroplast. usage_prot_Q38933, encoded by LYC [At3g10230].
- prot_pool -> prot_Q39101 in the chloroplast. usage_prot_Q39101, encoded by FER1 [At5g01600].
- prot_pool -> prot_Q39108 in the chloroplast. usage_prot_Q39108, encoded by GGR [At4g38460].
- prot_pool -> prot_Q39161 in the chloroplast. usage_prot_Q39161, encoded by NIR1 [At2g15620].
- prot_pool -> prot_Q39194 in the chloroplast. usage_prot_Q39194, encoded by PSBW [At2g30570].
- prot_pool -> prot_Q39195 in the chloroplast. usage_prot_Q39195, encoded by PSBTN [At3g21055].
- prot_pool -> prot_Q39218 in the chloroplast. usage_prot_Q39218, encoded by SERAT2;2 [At3g13110].
- prot_pool -> prot_Q39249 in the chloroplast. usage_prot_Q39249, encoded by NPQ1 [At1g08550].
- prot_pool -> prot_Q3ED65 in the chloroplast. usage_prot_Q3ED65, encoded by MENG [At1g23360].
- prot_pool -> prot_Q3KTM0 in the chloroplast. usage_prot_Q3KTM0, encoded by FRO7 [At5g49740].
- prot_pool -> prot_Q41932 in the chloroplast. usage_prot_Q41932, encoded by PSBQ-2 [At4g05180].
- prot_pool -> prot_Q42029 in the chloroplast. usage_prot_Q42029, encoded by PSBP-1 [At1g06680].
- prot_pool -> prot_Q42440 in the chloroplast. usage_prot_Q42440, encoded by PAI1 [At1g07780].
- prot_pool -> prot_Q42522 in the chloroplast. usage_prot_Q42522, encoded by GSA2 [At3g48730].
- prot_pool -> prot_Q42527 in the chloroplast. usage_prot_Q42527, encoded by PAI2 [At5g05590].
- prot_pool -> prot_Q42529 in the chloroplast. usage_prot_Q42529, encoded by TSA1 [At3g54640].
- prot_pool -> prot_Q42533 in the chloroplast. usage_prot_Q42533, encoded by CAC1 [At5g16390].
- prot_pool -> prot_Q42536 in the chloroplast. usage_prot_Q42536, encoded by PORA [At5g54190].
- prot_pool -> prot_Q42553 in the chloroplast. usage_prot_Q42553, encoded by IPP2 [At3g02780].
- prot_pool -> prot_Q42560 in the chloroplast. usage_prot_Q42560, encoded by ACO1 [At4g35830].
- Citrate + 5.14423 prot_Q42560 -> Isocitrate in the chloroplast. citrate hydroxymutase, encoded by ACO1 [At4g35830].
- Isocitrate + 27.3235 prot_Q9SIB9 -> Citrate in the chloroplast. citrate hydroxymutase (reversible), encoded by ACO3 [At2g05710].
- Citrate + 5.67091 prot_Q9SIB9 -> Isocitrate in the chloroplast. citrate hydroxymutase, encoded by ACO3 [At2g05710].
- Isocitrate + 27.3942 prot_Q94A28 -> Citrate in the chloroplast. citrate hydroxymutase (reversible), encoded by ACO2 [At4g26970].
- Citrate + 5.68559 prot_Q94A28 -> Isocitrate in the chloroplast. citrate hydroxymutase, encoded by ACO2 [At4g26970].
- Isocitrate + 24.7859 prot_Q42560 -> Citrate in the chloroplast. citrate hydroxymutase (reversible), encoded by ACO1 [At4g35830].
- prot_pool -> prot_Q42561 in the chloroplast. usage_prot_Q42561, encoded by FaTA [At3g25110].
- prot_pool -> prot_Q42565 in the chloroplast. usage_prot_Q42565, encoded by ASB1 [At1g25220].
- prot_pool -> prot_Q42581 in the chloroplast. usage_prot_Q42581, encoded by AT2G35390 [At2g35390].
- prot_pool -> prot_Q42583 in the chloroplast. usage_prot_Q42583, encoded by PRS2 [At1g32380].
- prot_pool -> prot_Q42588 in the chloroplast. usage_prot_Q42588, encoded by SERAT2;1 [At1g55920].
- prot_pool -> prot_Q42592 in the chloroplast. usage_prot_Q42592, encoded by SAPX [At4g08390].
- prot_pool -> prot_Q42593 in the chloroplast. usage_prot_Q42593, encoded by TAPX [At1g77490].
- prot_pool -> prot_Q42601 in the chloroplast. usage_prot_Q42601, encoded by CARB [At1g29900].
- 2 H+ + Adenosine triphosphate + Bicarbonate + 3.84034 prot_Q42601 -> Adenosine diphosphate + Carboxyphosphate in the chloroplast. ATP:HCO3- phosphotransferase, encoded by CARB [At1g29900].
- Ammonia + 7.07827 prot_Q42601 + Carboxyphosphate -> 3 H+ + Orthophosphate + Carbamate in the chloroplast. R10949_EXP_1, encoded by CARB [At1g29900].
- Ammonia + 2.56313 prot_Q9LVW7 + Carboxyphosphate -> 3 H+ + Orthophosphate + Carbamate in the chloroplast. R10949_EXP_2, encoded by CARA [At3g27740].
- prot_pool -> prot_Q43127 in the chloroplast. usage_prot_Q43127, encoded by GS2 [At5g35630].
- prot_pool -> prot_Q43295 in the chloroplast. usage_prot_Q43295, encoded by APK [At2g14750].
- H+ + Adenosine triphosphate + 0.0304197 prot_Q43295 + Adenylyl selenate -> Adenosine diphosphate + 3'-Phosphoadenylyl selenate in the chloroplast. ATP:adenylylsulfate 3'-phosphotransferase, encoded by APK [At2g14750]. Imported from aragem model, gpr from Uniprot
- prot_pool -> prot_Q43307 in the chloroplast. usage_prot_Q43307, encoded by ATS1 [At1g32200].
- prot_pool -> prot_Q43316 in the chloroplast. usage_prot_Q43316, encoded by HEMC [At5g08280].
- prot_pool -> prot_Q43727 in the chloroplast. usage_prot_Q43727, encoded by G6PD1 [At5g35790].
- prot_pool -> prot_Q43870 in the chloroplast. usage_prot_Q43870, encoded by APS2 [At1g19920].
- prot_pool -> prot_Q56WN1 in the chloroplast. usage_prot_Q56WN1, encoded by GSR 1 [At5g37600].
- prot_pool -> prot_Q56X52 in the chloroplast. usage_prot_Q56X52, encoded by IM [At4g22260].
- O2 + 2683.47 prot_Q56X52 + 2 Hydroquinone -> 2 H2O + 2 Quinone in the chloroplast. Alternative NAD(P)H-ubiquinone oxidoreductase, encoded by IM [At4g22260].
- H+ + Nicotinamide adenine dinucleotide - reduced + Quinone + 0.306794 prot_standard -> NAD+ + Hydroquinone in the chloroplast. NADH:quinone oxidoreductase, no gene assigned. Evidence and GPR from Uniprot or BRENDA
- H+ + Nicotinamide adenine dinucleotide phosphate - reduced + Quinone + 0.306794 prot_standard -> Nicotinamide adenine dinucleotide phosphate + Hydroquinone in the chloroplast. NADPH:quinone oxidoreductase, no gene assigned. Evidence and GPR from Uniprot or BRENDA
- prot_pool -> prot_Q56Y42 in the chloroplast. usage_prot_Q56Y42, encoded by PLR1 [At5g53580].
- prot_pool -> prot_Q5E924 in the chloroplast. usage_prot_Q5E924, encoded by GAPCP-2 [At1g16300].
- prot_pool -> prot_Q5HZ00 in the chloroplast. usage_prot_Q5HZ00, encoded by GPS1 [At2g34630].
- prot_pool -> prot_Q5M731 in the chloroplast. usage_prot_Q5M731, encoded by TH1 [At1g22940].
- prot_pool -> prot_Q5PP71 in the chloroplast. usage_prot_Q5PP71, encoded by AT1G62610 [At1g62610].
- prot_pool -> prot_Q5XF33 in the chloroplast. usage_prot_Q5XF33, encoded by CHLI2 [At5g45930].
- prot_pool -> prot_Q66WT5 in the chloroplast. usage_prot_Q66WT5, encoded by AT4G11910 [At4g11910].
- prot_pool -> prot_Q67Z59 in the chloroplast. usage_prot_Q67Z59, encoded by AT3G55310 [At3g55310].